NAD(P)/NADPH interconversion in an organism or community that the file does not name
Subsystem of C_beijerinckii_13821 (DriesClose/Validation-PaRMMoSaHN), a genome-scale metabolic model of an organism or community that the file does not name. It holds 20 reactions and 9 genes.

1. ATP:NAD+ 2'-phosphotransferase, EC 2.7.1.23
   ATP + NAD => H+ + ADP + NADP  (cytosol)
   Genes: EGBHEG_22080

2. ATP:NADH 2'-phosphotransferase, EC 2.7.1.86, 2.7.1.96
   ATP + NADH => H+ + ADP + NADPH  (cytosol)
   Genes: EGBHEG_22080

3. quinone reductase, EC 7.1.1.2, 1.6.5.3
   H+ + NADH + Menaquinone 7 => NAD + mql7  (cytosol)
   Genes: EGBHEG_01910

4. NADH:ubiquinone oxidoreductase, EC 7.1.1.2, 1.6.5.3
   H+ + NADH + Q => NAD + QH2  (cytosol)
   Genes: (EGBHEG_02490 and EGBHEG_02510 and EGBHEG_02515 and EGBHEG_02520 and EGBHEG_03445 and (EGBHEG_06455 or EGBHEG_10855)) or EGBHEG_01910

5. NADH dehydrogenase (ubiquinone-8 & 3 protons) (periplasm), EC 7.1.1.2, 1.6.5.3
   5 H+ [cytosol] + NADH [cytosol] + Ubiquinone-8 [cytosol] <=> NAD [cytosol] + 4 H+ [extracellular space] + Ubiquinol-8 [cytosol]
   Genes: EGBHEG_01910

6. dihydronicotinamide adenine dinucleotide-coenzyme Q reductase, EC 7.1.1.2, 1.6.5.3
   H+ + NADH + Ubiquinone-8 => NAD + Ubiquinol-8  (cytosol)
   Genes: EGBHEG_01910

7. Complex I dehydrogenase, EC 7.1.1.2, 1.6.5.3
   H+ + NADH + Ubiquinone-6 => NAD + Ubiquinol-6  (cytosol)
   Genes: EGBHEG_01910

8. NAD kinase (GTP), EC 2.7.1.23
   NAD + GTP => H+ + NADP + GDP  (cytosol)
   Genes: EGBHEG_22080

9. NAD kinase (dATP), EC 2.7.1.23
   NAD + dATP => H+ + NADP + dADP  (cytosol)
   Genes: EGBHEG_22080

10. NAD kinase (dGTP), EC 2.7.1.23
   NAD + dGTP => H+ + NADP + dGDP  (cytosol)
   Genes: EGBHEG_22080

11. NAD kinase (dCTP), EC 2.7.1.23
   NAD + dCTP => H+ + NADP + dCDP  (cytosol)
   Genes: EGBHEG_22080

12. NAD kinase (dTTP), EC 2.7.1.23
   NAD + TTP => H+ + NADP + dTDP  (cytosol)
   Genes: EGBHEG_22080

13. NADH dehydrogenase (menaquinone-7 & 4 protons), EC 7.1.1.2, 1.6.5.3
   5 H+ [cytosol] + NADH [cytosol] + Menaquinone 7 [cytosol] => NAD [cytosol] + 4 H+ [extracellular space] + mql7 [cytosol]
   Genes: EGBHEG_01910

14. NADH dehydrogenase (methylmenaquinone-7 & 4 protons), EC 7.1.1.2, 1.6.5.3
   5 H+ [cytosol] + NADH [cytosol] + methylmenaquinone 7 [cytosol] <=> NAD [cytosol] + 4 H+ [extracellular space] + methymenaquinol 7 [cytosol]
   Genes: EGBHEG_01910

15. NADH dehydrogenase (menaquinone-8 & 0 protons), EC 7.1.1.2, 1.6.5.3
   H+ + NADH + Menaquinone 8 => NAD + Menaquinol 8  (cytosol)
   Genes: EGBHEG_01910

16. NADH dehydrogenase (menaquinone-8 & 3 protons) (periplasm), EC 7.1.1.2, 1.6.5.3
   NAD [cytosol] + 3 H+ [extracellular space] + Menaquinol 8 [cytosol] => 4 H+ [cytosol] + NADH [cytosol] + Menaquinone 8 [cytosol]
   Genes: EGBHEG_01910

17. NADH dehydrogenase (menaquinone-8 & 2 protons), EC 7.1.1.2, 1.6.5.3
   3 H+ [cytosol] + NADH [cytosol] + Menaquinone 8 [cytosol] => NAD [cytosol] + 2 H+ [extracellular space] + Menaquinol 8 [cytosol]
   Genes: EGBHEG_01910

18. NADH dehydrogenase (demethylmenaquinone-8 & 3 protons) (periplasm), EC 7.1.1.2, 1.6.5.3
   NAD [cytosol] + 3 H+ [extracellular space] + 2-Demethylmenaquinol 8 [cytosol] => 4 H+ [cytosol] + NADH [cytosol] + 2-Demethylmenaquinone 8 [cytosol]
   Genes: EGBHEG_01910

19. quinone reductase, EC 7.1.1.2, 1.6.5.3
   H+ + NADH + 2-Demethylmenaquinone 8 => NAD + 2-Demethylmenaquinol 8  (cytosol)
   Genes: EGBHEG_01910

20. NADH dehydrogenase (demethylmenaquinone-8 & 2.8 protons), EC 7.1.1.2, 1.6.5.3
   3.8 H+ [cytosol] + NADH [cytosol] + 2-Demethylmenaquinone 8 [cytosol] => NAD [cytosol] + 2.8 H+ [extracellular space] + 2-Demethylmenaquinol 8 [cytosol]
   Genes: EGBHEG_01910

Genes: EGBHEG_22080, EGBHEG_01910, EGBHEG_02490, EGBHEG_02510, EGBHEG_02515, EGBHEG_02520, EGBHEG_03445, EGBHEG_06455, EGBHEG_10855